One subsystem of AGORA2 Acinetobacter baumannii OIFC109, a genome-scale metabolic model of Acinetobacter baumannii OIFC109, version 2.01: 8 reactions and 5 genes.

1. DUTP Diphosphatase, EC 3.6.1.-, 3.6.1.23, 3.6.1.9
   dUTP + H2O → dUMP + H+ + Diphosphate  (cytosol)
   Genes: ACIN5109_RS22335

2. 5-Nucleotidase (dUMP), EC 3.1.3.5, 3.1.3.89
   dUMP + H2O → Deoxyuridine + phosphate  (cytosol)
   Genes: ACIN5109_RS17730 or (ACIN5109_RS08400 or ACIN5109_RS17455)

3. 5-Nucleotidase (dCMP), EC 3.1.3.5, 3.1.3.89
   dCMP + H2O → Deoxycytidine + phosphate  (cytosol)
   Genes: ACIN5109_RS17730

4. 5-Nucleotidase (CMP), EC 3.1.3.5, 3.1.3.91
   CMP + H2O → Cytidine + phosphate  (cytosol)
   Genes: ACIN5109_RS17730

5. pyrimidine nucleoside phosphorylase cytosine, EC 2.4.2.2
   cytosine + alpha-D-Ribose 1-phosphate ⇌ Cytidine + phosphate  (cytosol)

6. 5-Nucleotidase (dTMP), EC 3.1.3.35, 3.1.3.5, 3.1.3.89
   dTMP + H2O → phosphate + Thymidine  (cytosol)
   Genes: ACIN5109_RS17730

7. P1,P4-Bis(5-nucleosyl)-tetraphosphate nucleotidohydrolase, EC 3.6.1.17
   H2O + P1,P4-Bis(5-uridyl) tetraphosphate; UppppU ⇌ 2 H+ + UMP + UTP  (cytosol)
   Genes: ACIN5109_RS18160

8. 5-Nucleotidase (UMP), EC 3.1.3.5
   H2O + UMP → phosphate + Uridine  (cytosol)
   Genes: ACIN5109_RS17730

Subsystem: Pyrimidine catabolism